protein (wtscott31/megasphaera-mjr8396c-gem): pyruvate fermentation to ethanol I
Organism: an organism or community that the file does not name
22 reactions and 6 genes.

1. Acetyl-CoA:formate C-acetyltransferase (rxn00157_c0), EC 2.3.1.54
   Pyruvate + CoA => Acetyl-CoA + Formate  (cytosol)
   Genes: WP_033499672.1
   KEGG R00212; MetaNetX MNXR102514

2. acetaldehyde:NAD+ oxidoreductase (CoA-acetylating) (rxn00171_c0), EC 1.2.1.10
   NAD + CoA + Acetaldehyde <=> H+ + NADH + Acetyl-CoA  (cytosol)
   Genes: WP_038444075.1
   KEGG R00228; MetaNetX MNXR95210

3. Ethanol:NAD+ oxidoreductase (rxn00543_c0), EC 1.1.1.1
   NAD + Ethanol <=> H+ + NADH + Acetaldehyde  (cytosol)
   Genes: WP_003808254.1 or WP_038444075.1
   KEGG R00754; MetaNetX MNXR95725

4. Glycerol:NAD+ oxidoreductase (rxn00763_c0), EC 1.1.1.1
   NAD + Glycerol <=> H+ + NADH + D-Glyceraldehyde  (cytosol)
   Genes: WP_003808254.1 or WP_034984259.1 or WP_038444075.1 or WP_038445184.1 or WP_038445431.1
   KEGG R01036; MetaNetX MNXR95709

5. butanal:NAD+ oxidoreductase (CoA-acylating) (rxn00869_c0), EC 1.2.1.10
   NAD + CoA + Butanal <=> H+ + NADH + Butyryl-CoA  (cytosol)
   Genes: WP_038444075.1
   KEGG R01172; MetaNetX MNXR96320

6. Retinol:NAD+ oxidoreductase (rxn01530_c0), EC 1.1.1.1
   NAD + Retinol <=> H+ + NADH + Retinal  (cytosol)
   Genes: WP_003808254.1 or WP_038444075.1
   KEGG R02124; MetaNetX MNXR103439

7. (R)-Mevalonate:NAD+ oxidoreductase (rxn01608_c0), EC 1.1.1.1
   NADH + Mevaldate => NAD + Mevalonic acid  (cytosol)
   Genes: WP_003808254.1 or WP_038444075.1
   KEGG R02246; MetaNetX MNXR107403

8. Propane-1,3-diol:NAD+ 1-oxidoreductase (rxn01710_c0), EC 1.1.1.1
   H+ + NADH + Propanal <=> NAD + Optal  (cytosol)
   Genes: WP_003808254.1 or WP_038444075.1
   KEGG R02377; MetaNetX MNXR95727

9. Phenylethylalcohol:NAD+ oxidoreductase (rxn01902_c0), EC 1.1.1.1
   NAD + 2-phenylethanol <=> H+ + NADH + alpha-Tolualdehyde  (cytosol)
   Genes: WP_003808254.1 or WP_038444075.1
   KEGG R02611; MetaNetX MNXR95722

10. 4-Hydroxyphenylethanol:NAD+ oxidoreductase (rxn02996_c0), EC 1.1.1.1
   NAD + Tyrosol <=> H+ + NADH + 4-Hydroxyphenylacetaldehyde  (cytosol)
   Genes: WP_003808254.1 or WP_038444075.1
   KEGG R04304; MetaNetX MNXR108795

11. rxn03282 (rxn03282_c0), EC 1.1.1.1
   NAD + 5beta-Cholestane-3alpha,7alpha,26-triol <=> H+ + NADH + 3alpha,7alpha-Dihydroxy-5beta-cholestan-26-al  (cytosol)
   Genes: WP_003808254.1 or WP_038444075.1
   KEGG R04805; MetaNetX MNXR109129

12. 3,4-Dihydroxyphenylethyleneglycol:NAD+ oxidoreductase (rxn03333_c0), EC 1.1.1.1
   NAD + 3,4-Dihydroxyphenylethyleneglycol <=> H+ + NADH + 3,4-Dihydroxymandelaldehyde  (cytosol)
   Genes: WP_003808254.1 or WP_038444075.1
   KEGG R04880; MetaNetX MNXR94833

13. 3-Methylbutanol:NAD(P) oxidoreductase (rxn03955_c0), EC 1.1.1.1
   NAD + Isoamyl alcohol <=> H+ + NADH + 3-Methylbutanal  (cytosol)
   Genes: WP_003808254.1 or WP_038444075.1
   MetaNetX MNXR95720

14. 1-hydroxymethylnaphthalene:NAD+ oxidoreductase (rxn04726_c0), EC 1.1.1.1
   NAD + 1-Naphthalenemethanol <=> H+ + NADH + 1-Naphthaldehyde  (cytosol)
   Genes: WP_003808254.1 or WP_038444075.1
   KEGG R06917; MetaNetX MNXR110642

15. (2-naphthyl)methanol:NAD+ oxidoreductase (rxn04736_c0), EC 1.1.1.1
   NAD + (2-Naphthyl)methanol <=> H+ + NADH + 2-Naphthaldehyde  (cytosol)
   Genes: WP_003808254.1 or WP_038444075.1
   KEGG R06927; MetaNetX MNXR110652

16. propanoyl-CoA:formate C-propanoyltransferase (rxn04794_c0), EC 2.3.1.-, 2.3.1.54
   CoA + 2-Oxobutyrate => Formate + Propionyl-CoA  (cytosol)
   Genes: WP_033499672.1
   KEGG R06987; MetaNetX MNXR102135

17. Trichloroethanol:NAD+ oxidoreductase (rxn04908_c0), EC 1.1.1.1
   H+ + NADH + Chloral hydrate => H2O + NAD + Trichloroethanol  (cytosol)
   Genes: WP_003808254.1 or WP_038444075.1
   KEGG R07105; MetaNetX MNXR110813

18. alcophosphamide:NAD+ oxidoreductase (rxn11809_c0), EC 1.1.1.1
   H+ + NADH + Aldophosphamide <=> NAD + Alcophosphamide  (cytosol)
   Genes: WP_003808254.1 or WP_038444075.1
   KEGG R08281; MetaNetX MNXR111836

19. 2-phenyl-1,3-propanediol monocarbamate:NAD+ oxidoreductase (rxn11834_c0), EC 1.1.1.1
   NAD + 2-Phenyl-1,3-propanediol monocarbamate <=> H+ + NADH + 3-Carbamoyl-2-phenylpropionaldehyde  (cytosol)
   Genes: WP_003808254.1 or WP_038444075.1
   KEGG R08306; MetaNetX MNXR111858

20. 4-hydroxy-5-phenyltetrahydro-1,3-oxazin-2-one:NAD+ oxidoreductase (rxn11838_c0), EC 1.1.1.1
   NAD + 4-Hydroxy-5-phenyltetrahydro-1,3-oxazin-2-one <=> H+ + NADH + 5-Phenyl-1,3-oxazinane-2,4-dione  (cytosol)
   Genes: WP_003808254.1 or WP_038444075.1
   KEGG R08310; MetaNetX MNXR111862

21. trans-3-Chloro-2-propene-1-ol:NAD+ oxidoreductase (rxn14054_c0), EC 1.1.1.1
   NAD + trans-3-Chloro-2-propene-1-ol <=> H+ + NADH + 3-Chloroallyl aldehyde  (cytosol)
   Genes: WP_003808254.1 or WP_038444075.1
   KEGG R05233; MetaNetX MNXR109409

22. cis-3-Chloro-2-propene-1-ol:NAD+ oxidoreductase (rxn14089_c0), EC 1.1.1.1
   NAD + cis-3-Chloro-2-propene-1-ol <=> H+ + NADH + cis-3-Chloroallyl aldehyde  (cytosol)
   Genes: WP_003808254.1 or WP_038444075.1
   KEGG R05234; MetaNetX MNXR109410